One subsystem of SR_BR (itsamit/BovineGut), a genome-scale metabolic model of an organism or community that the file does not name: 5 reactions and 10 genes.
The model file names no subsystems; reactions are grouped by the subsystem or pathway that their identifiers have in BiGG, VMH, KEGG or MetaCyc, so a group may be only a fragment of its pathway.

1. Acetoin racemase, EC 5.1.2.4
   ACTN ⇌ (S)-Acetoin  (c0sr)
   Genes: fig|6666666.1104745.peg.190 or fig|6666666.1104745.peg.2430

2. rxn02527, EC 1.1.1.-
   Butanal + NADH + H+ ⇌ n-Butanol + NAD  (c0sr)
   Genes: unknown gene and (fig|6666666.1104745.peg.1850)

3. Acetoacetate:CoA ligase (AMP-forming), EC 6.2.1.16
   Acetoacetate + ATP + CoA → Acetoacetyl-CoA + PPi + AMP + H+  (c0sr)
   Genes: unknown gene and (fig|6666666.1104745.peg.1851)

4. Acetoin racemase, EC 5.1.2.4
   ACTN ⇌ (S)-Acetoin  (c0br)
   Genes: fig|6666666.1104739.peg.274

5. Acetoacetate:CoA ligase (AMP-forming), EC 6.2.1.16
   Acetoacetate + ATP + CoA → Acetoacetyl-CoA + PPi + AMP + H+  (c0br)
   Genes: unknown gene and (fig|6666666.1104739.peg.196 or fig|6666666.1104739.peg.255 or fig|6666666.1104739.peg.1430 or fig|6666666.1104739.peg.260 or fig|6666666.1104739.peg.88)

Subsystem: Butanoate metabolism